Microbial metabolism in diverse environments - Klebsiella terrigena (part 1 of 3)
KEGG pathway rtg01120
Organism: Klebsiella terrigena (Prokaryotes > Bacteria > Enterobacteria > Klebsiella)
The steps and any description are KEGG's general ones. This genome's genes are matched to them by orthology.
Class: Pathway map

Pentose phosphate pathway (Pentose phosphate cycle) (module M00004, complete in this genome):
1) beta-D-Glucose 6-phosphate <=> D-Glucono-1,5-lactone 6-phosphate. beta-D-Glucose 6-phosphate + NADP+ <=> D-Glucono-1,5-lactone 6-phosphate + NADPH + H+ (R02736, EC 1.1.1.363, 1.1.1.49). Catalysed by glucose-6-phosphate 1-dehydrogenase: zwf (NCTC13098_02731). Alternatively: beta-D-Glucose 6-phosphate + NAD+ <=> D-Glucono-1,5-lactone 6-phosphate + NADH + H+ (R10907, EC 1.1.1.363). Catalysed by glucose-6-phosphate 1-dehydrogenase: zwf.
2) D-Glucono-1,5-lactone 6-phosphate <=> 6-Phospho-D-gluconate. D-Glucono-1,5-lactone 6-phosphate + H2O <=> 6-Phospho-D-gluconate (R02035, EC 3.1.1.31). Catalysed by 6-phosphogluconolactonase: pgl (NCTC13098_05248), NCTC13098_06646.
3) 6-Phospho-D-gluconate <=> D-Ribulose 5-phosphate. 6-Phospho-D-gluconate + NADP+ <=> D-Ribulose 5-phosphate + CO2 + NADPH + H+ (R01528, EC 1.1.1.44). Catalysed by 6-phosphogluconate dehydrogenase: gnd (NCTC13098_02337). Alternatively: 6-Phospho-D-gluconate + NAD+ <=> D-Ribulose 5-phosphate + CO2 + NADH + H+ (R10221, EC 1.1.1.343). Catalysed by 6-phosphogluconate dehydrogenase: gnd.
4) D-Ribulose 5-phosphate <=> D-Xylulose 5-phosphate (R01529, EC 5.1.3.1). Catalysed by ribulose-phosphate 3-epimerase: rpe (NCTC13098_00459).
5) From the product of step 3: D-Ribulose 5-phosphate <=> D-Ribose 5-phosphate. D-Ribose 5-phosphate <=> D-Ribulose 5-phosphate (R01056, EC 5.3.1.6). Catalysed by ribose 5-phosphate isomerase A: rpiA (NCTC13098_01046); ribose 5-phosphate isomerase B: rpiB (NCTC13098_01633).
6) D-Ribose 5-phosphate + D-Xylulose 5-phosphate <=> Sedoheptulose 7-phosphate + D-Glyceraldehyde 3-phosphate. Sedoheptulose 7-phosphate + D-Glyceraldehyde 3-phosphate <=> D-Ribose 5-phosphate + D-Xylulose 5-phosphate (R01641, EC 2.2.1.1). Catalysed by transketolase: tktA_1 (NCTC13098_01037), tktA_2 (NCTC13098_01038), tktA_3 (NCTC13098_01635), tktB_1 (NCTC13098_01830), tktA_4 (NCTC13098_01970), dxs_1 (NCTC13098_01971), tktA_5 (NCTC13098_03169), tktB_2 (NCTC13098_05052), dxs_2 (NCTC13098_05054), dxs_3 (NCTC13098_05449), tkt (NCTC13098_05450).
7) Sedoheptulose 7-phosphate + D-Glyceraldehyde 3-phosphate <=> D-Erythrose 4-phosphate + D-Fructose 6-phosphate (R08575, EC 2.2.1.2). Catalysed by transaldolase: talA_1 (NCTC13098_01634), talA_2 (NCTC13098_03160), talB_2 (NCTC13098_06315).
8) D-Erythrose 4-phosphate + D-Xylulose 5-phosphate <=> D-Fructose 6-phosphate + D-Glyceraldehyde 3-phosphate. D-Fructose 6-phosphate + D-Glyceraldehyde 3-phosphate <=> D-Erythrose 4-phosphate + D-Xylulose 5-phosphate (R01067, EC 2.2.1.1). Catalysed by transketolase: tktA_1, tktA_2, tktA_3, tktB_1, tktA_4, dxs_1, tktA_5, tktB_2, dxs_2, dxs_3, tkt.
9) D-Fructose 6-phosphate <=> alpha-D-Glucose 6-phosphate. alpha-D-Glucose 6-phosphate <=> D-Fructose 6-phosphate (R13199, EC 5.3.1.9). Catalysed by glucose-6-phosphate isomerase: pgi (NCTC13098_06879); glucose-6-phosphate isomerase, archaeal: NCTC13098_06292, NCTC13098_06293.
10) alpha-D-Glucose 6-phosphate <=> beta-D-Glucose 6-phosphate (R02739, EC 5.1.3.15, 5.3.1.9). Catalysed by glucose-6-phosphate 1-epimerase: yeaD (NCTC13098_04236); glucose-6-phosphate isomerase: pgi; glucose-6-phosphate isomerase, archaeal: NCTC13098_06292, NCTC13098_06293.

Benzoate degradation, benzoate => catechol / methylbenzoate => methylcatechol (module M00551, complete in this genome):
1) Benzoate <=> (1R,6S)-1,6-Dihydroxycyclohexa-2,4-diene-1-carboxylate. Benzoate + NADH + H+ + Oxygen <=> (1R,6S)-1,6-Dihydroxycyclohexa-2,4-diene-1-carboxylate + NAD+ (R05621, EC 1.14.12.10). Catalysed by benzoate/toluate 1,2-dioxygenase subunit alpha: cbdA (NCTC13098_03818); benzoate/toluate 1,2-dioxygenase subunit beta: cbdB (NCTC13098_03817); benzoate/toluate 1,2-dioxygenase reductase component: benC (NCTC13098_03816).
2) (1R,6S)-1,6-Dihydroxycyclohexa-2,4-diene-1-carboxylate <=> Catechol. (1R,6S)-1,6-Dihydroxycyclohexa-2,4-diene-1-carboxylate + NAD+ <=> Catechol + NADH + CO2 + H+ (R00813, EC 1.3.1.25). Catalysed by dihydroxycyclohexadiene carboxylate dehydrogenase: lvr_2 (NCTC13098_03815).
3) New starting compound: Toluate <=> cis-1,2-Dihydroxy-4-methylcyclohexa-3,5-diene-1-carboxylate. Toluate + Oxygen + NADH + H+ <=> cis-1,2-Dihydroxy-4-methylcyclohexa-3,5-diene-1-carboxylate + NAD+ (R05290, EC 1.14.12.-). Catalysed by benzoate/toluate 1,2-dioxygenase subunit alpha: cbdA; benzoate/toluate 1,2-dioxygenase subunit beta: cbdB; benzoate/toluate 1,2-dioxygenase reductase component: benC.
4) cis-1,2-Dihydroxy-4-methylcyclohexa-3,5-diene-1-carboxylate <=> 4-Methylcatechol. cis-1,2-Dihydroxy-4-methylcyclohexa-3,5-diene-1-carboxylate + NAD+ <=> 4-Methylcatechol + CO2 + NADH + H+ (R05292, EC 1.3.1.67). Catalysed by dihydroxycyclohexadiene carboxylate dehydrogenase: lvr_2.
5) New starting compound: o-Toluate <=> 1,2-Dihydroxy-6-methylcyclohexa-3,5-dienecarboxylate. o-Toluate + Oxygen + NADH + H+ <=> 1,2-Dihydroxy-6-methylcyclohexa-3,5-dienecarboxylate + NAD+ (R05428, EC 1.14.12.-). Catalysed by benzoate/toluate 1,2-dioxygenase subunit alpha: cbdA; benzoate/toluate 1,2-dioxygenase subunit beta: cbdB; benzoate/toluate 1,2-dioxygenase reductase component: benC.
6) 1,2-Dihydroxy-6-methylcyclohexa-3,5-dienecarboxylate <=> 2,3-Dihydroxytoluene. 1,2-Dihydroxy-6-methylcyclohexa-3,5-dienecarboxylate + NAD+ <=> 2,3-Dihydroxytoluene + NADH + CO2 + H+ (R05314, EC 1.3.1.68). Catalysed by dihydroxycyclohexadiene carboxylate dehydrogenase: lvr_2.
7) New starting compound: m-Methylbenzoate <=> 1,6-Dihydroxy-5-methylcyclohexa-2,4-dienecarboxylate. m-Methylbenzoate + NADH + Oxygen + H+ <=> 1,6-Dihydroxy-5-methylcyclohexa-2,4-dienecarboxylate + NAD+ (R05665, EC 1.14.12.-). Catalysed by benzoate/toluate 1,2-dioxygenase subunit alpha: cbdA; benzoate/toluate 1,2-dioxygenase subunit beta: cbdB; benzoate/toluate 1,2-dioxygenase reductase component: benC.
8) 1,6-Dihydroxy-5-methylcyclohexa-2,4-dienecarboxylate <=> 2,3-Dihydroxytoluene. 1,6-Dihydroxy-5-methylcyclohexa-2,4-dienecarboxylate + NAD+ <=> 2,3-Dihydroxytoluene + CO2 + NADH + H+ (R05309, EC 1.3.1.-). Catalysed by dihydroxycyclohexadiene carboxylate dehydrogenase: lvr_2.

Homoprotocatechuate degradation, homoprotocatechuate => 2-oxohept-3-enedioate (module M00533, complete in this genome):
1) 3,4-Dihydroxyphenylacetate <=> 2-Hydroxy-5-carboxymethylmuconate semialdehyde. 3,4-Dihydroxyphenylacetate + Oxygen <=> 2-Hydroxy-5-carboxymethylmuconate semialdehyde (R03303, EC 1.13.11.15). Catalysed by 3,4-dihydroxyphenylacetate 2,3-dioxygenase: hpcB (NCTC13098_06420).
2) 2-Hydroxy-5-carboxymethylmuconate semialdehyde <=> 5-Carboxymethyl-2-hydroxymuconate. 2-Hydroxy-5-carboxymethylmuconate semialdehyde + NAD+ + H2O <=> 5-Carboxymethyl-2-hydroxymuconate + NADH + H+ (R04418, EC 1.2.1.60). Catalysed by 5-carboxymethyl-2-hydroxymuconic-semialdehyde dehydrogenase: betB_2 (NCTC13098_06418).
3) 5-Carboxymethyl-2-hydroxymuconate <=> 5-Carboxy-2-oxohept-3-enedioate (R04379, EC 5.3.3.10). Catalysed by 5-carboxymethyl-2-hydroxymuconate isomerase: hpcD (NCTC13098_06421).
4) 5-Carboxy-2-oxohept-3-enedioate <=> 2-Hydroxyhepta-2,4-dienedioate. 5-Carboxy-2-oxohept-3-enedioate <=> 2-Hydroxyhepta-2,4-dienedioate + CO2 (R04380, EC 4.1.1.68). Catalysed by 5-oxopent-3-ene-1,2,5-tricarboxylate decarboxylase / 2-hydroxyhepta-2,4-diene-1,7-dioate isomerase: hpcE_1 (NCTC13098_06415), hpcE_2 (NCTC13098_06416).
5) 2-Hydroxyhepta-2,4-dienedioate <=> 2-Oxohept-3-enedioate. 2-Oxohept-3-enedioate <=> 2-Hydroxyhepta-2,4-dienedioate (R04134, EC 5.3.3.-). Catalysed by 5-oxopent-3-ene-1,2,5-tricarboxylate decarboxylase / 2-hydroxyhepta-2,4-diene-1,7-dioate isomerase: hpcE_1, hpcE_2.

Galacturonate degradation, bacteria, galacturonate => pyruvate + glyceraldehyde-3P (module M00631, complete in this genome):
1) D-Galacturonate <=> D-Tagaturonate (R01983, EC 5.3.1.12). Catalysed by glucuronate isomerase: uxaC_2 (NCTC13098_00799), uxaC_4 (NCTC13098_03456).
2) D-Tagaturonate <=> D-Altronate. D-Altronate + NAD+ <=> D-Tagaturonate + NADH + H+ (R02555, EC 1.1.1.58). Catalysed by tagaturonate reductase: uxaB_1 (NCTC13098_03551), uxaB_3 (NCTC13098_06015).
3) D-Altronate <=> 2-Dehydro-3-deoxy-D-gluconate. D-Altronate <=> 2-Dehydro-3-deoxy-D-gluconate + H2O (R01540, EC 4.2.1.7). Catalysed by altronate hydrolase: garD_3 (NCTC13098_00800).
4) 2-Dehydro-3-deoxy-D-gluconate <=> 2-Dehydro-3-deoxy-6-phospho-D-gluconate. ATP + 2-Dehydro-3-deoxy-D-gluconate <=> ADP + 2-Dehydro-3-deoxy-6-phospho-D-gluconate (R01541, EC 2.7.1.45). Catalysed by 2-dehydro-3-deoxygluconokinase: ydjH_1 (NCTC13098_00228), ydjH_2 (NCTC13098_00289).
5) 2-Dehydro-3-deoxy-6-phospho-D-gluconate <=> Pyruvate + D-Glyceraldehyde 3-phosphate. 2-Dehydro-3-deoxy-6-phospho-D-gluconate <=> D-Glyceraldehyde 3-phosphate + Pyruvate (R05605, EC 4.1.2.14). Catalysed by 2-dehydro-3-deoxy-phosphogluconate aldolase: NCTC13098_06475.

Formaldehyde assimilation, ribulose monophosphate pathway (module M00345, complete in this genome):
1) D-Ribulose 5-phosphate + Formaldehyde <=> D-arabino-Hex-3-ulose 6-phosphate (R05338, EC 4.1.2.43). Catalysed by 3-hexulose-6-phosphate synthase: NCTC13098_03929.
2) D-arabino-Hex-3-ulose 6-phosphate <=> D-Fructose 6-phosphate (R05339, EC 5.3.1.27). Catalysed by 6-phospho-3-hexuloisomerase: hxlB (NCTC13098_03928).
3) D-Fructose 6-phosphate <=> D-Fructose 1,6-bisphosphate. ATP + D-Fructose 6-phosphate <=> ADP + D-Fructose 1,6-bisphosphate (R00756, EC 2.7.1.11). Catalysed by 6-phosphofructokinase 1: pfkA_1 (NCTC13098_02404), pfkA_2 (NCTC13098_07111); 6-phosphofructokinase 2: pfkB (NCTC13098_03049).
4) D-Fructose 1,6-bisphosphate <=> D-Glyceraldehyde 3-phosphate. D-Fructose 1,6-bisphosphate <=> Glycerone phosphate + D-Glyceraldehyde 3-phosphate (R01068, EC 4.1.2.13). Catalysed by fructose-bisphosphate aldolase, class II: fbaA (NCTC13098_01041), fba (NCTC13098_05844); fructose-bisphosphate aldolase, class I: fbaB_1 (NCTC13098_02220).

Catechol ortho-cleavage, catechol => 3-oxoadipate (module M00568, complete in this genome):
1) Catechol <=> cis,cis-Muconate. Catechol + Oxygen <=> cis,cis-Muconate (R00817, EC 1.13.11.1). Catalysed by catechol 1,2-dioxygenase: catA (NCTC13098_03819).
2) cis,cis-Muconate <=> (S)-5-Oxo-2,5-dihydrofuran-2-acetate (R06989, EC 5.5.1.1). Catalysed by muconate cycloisomerase: catB (NCTC13098_03821).
3) (S)-5-Oxo-2,5-dihydrofuran-2-acetate <=> 2-Oxo-2,3-dihydrofuran-5-acetate (R06990, EC 5.3.3.4). Catalysed by muconolactone D-isomerase: catC (NCTC13098_03820).
4) 2-Oxo-2,3-dihydrofuran-5-acetate <=> 3-Oxoadipate. 2-Oxo-2,3-dihydrofuran-5-acetate + H2O <=> 3-Oxoadipate (R02991, EC 3.1.1.24). Catalysed by 3-oxoadipate enol-lactonase: catD_1 (NCTC13098_03386).

Assimilatory nitrate reduction, nitrate => ammonia (module M00531, complete in this genome):
1) Nitrate <=> Nitrite. Nitrite + Acceptor + H2O <=> Nitrate + Reduced acceptor (R00798, EC 1.7.99.-). Catalysed by nitrate reductase / nitrite oxidoreductase, alpha subunit: narG (NCTC13098_03014); nitrate reductase / nitrite oxidoreductase, beta subunit: narH (NCTC13098_03015); assimilatory nitrate reductase catalytic subunit: narB_1 (NCTC13098_03003); nitrate reductase gamma subunit: narI (NCTC13098_03017).
2) Nitrite <=> Ammonia. Ammonia + 3 NAD+ + 2 H2O <=> Nitrite + 3 NADH + 3 H+ (R00787, EC 1.7.1.15, 1.7.1.4). Catalysed by nitrite reductase [NAD(P)H]: norW_2 (NCTC13098_03001); nitrite reductase (NADH) large subunit: rubB (NCTC13098_00465); nitrite reductase (NADH) small subunit: nirD_1 (NCTC13098_00463). Alternatively: Ammonia + 3 NADP+ + 2 H2O <=> Nitrite + 3 NADPH + 3 H+ (R00789, EC 1.7.1.4). Catalysed by nitrite reductase [NAD(P)H]: norW_2.

Phosphate acetyltransferase-acetate kinase pathway, acetyl-CoA => acetate (module M00579, complete in this genome):
1) Acetyl-CoA <=> Acetyl phosphate. Acetyl-CoA + Orthophosphate <=> CoA + Acetyl phosphate (R00230, EC 2.3.1.8). Catalysed by phosphate acetyltransferase: pta (NCTC13098_01972); putative phosphotransacetylase: pduL_2 (NCTC13098_04246).
2) Acetyl phosphate <=> Acetate. ATP + Acetate <=> ADP + Acetyl phosphate (R00315, EC 2.7.2.1). Catalysed by acetate kinase: ackA (NCTC13098_01973).

CAM (Crassulacean acid metabolism), dark (module M00168, complete in this genome):
1) Phosphoenolpyruvate + CO2 <=> Oxaloacetate. Orthophosphate + Oxaloacetate <=> H2O + Phosphoenolpyruvate + CO2 (R00345, EC 4.1.1.31). Catalysed by phosphoenolpyruvate carboxylase: ppc (NCTC13098_07088).
2) Oxaloacetate <=> (S)-Malate. (S)-Malate + NAD+ <=> Oxaloacetate + NADH + H+ (R00342, EC 1.1.1.37). Catalysed by malate dehydrogenase: mdh (NCTC13098_00627).

Reductive pentose phosphate cycle (Calvin cycle) (module M00165, partly present):
1) CO2 + D-Ribulose 1,5-bisphosphate <=> 3-Phospho-D-glycerate. Reaction R00024. No gene is listed for this step.
2) 3-Phospho-D-glycerate <=> 3-Phospho-D-glyceroyl phosphate. ATP + 3-Phospho-D-glycerate <=> ADP + 3-Phospho-D-glyceroyl phosphate (R01512, EC 2.7.2.3). Catalysed by phosphoglycerate kinase: pgk (NCTC13098_01040).
3) 3-Phospho-D-glyceroyl phosphate <=> D-Glyceraldehyde 3-phosphate. D-Glyceraldehyde 3-phosphate + Orthophosphate + NAD+ <=> 3-Phospho-D-glyceroyl phosphate + NADH + H+ (R01061, EC 1.2.1.12). Catalysed by glyceraldehyde 3-phosphate dehydrogenase (phosphorylating): gap_1 (NCTC13098_03510), gap_3 (NCTC13098_03978), gapA_2 (NCTC13098_04235).
4) D-Glyceraldehyde 3-phosphate <=> Glycerone phosphate (R01015, EC 5.3.1.1). Catalysed by triosephosphate isomerase (TIM): tpiA_1 (NCTC13098_00105).
5) D-Glyceraldehyde 3-phosphate + Glycerone phosphate <=> D-Fructose 1,6-bisphosphate. Reaction R01068 (fbaA, fba, fbaB_1), as in step 4 of module M00345.
6) D-Fructose 1,6-bisphosphate <=> D-Fructose 6-phosphate. D-Fructose 1,6-bisphosphate + H2O <=> D-Fructose 6-phosphate + Orthophosphate (R00762, EC 3.1.3.11). Catalysed by fructose-1,6-bisphosphatase II: glpX (NCTC13098_00109); fructose-1,6-bisphosphatase I: fbp (NCTC13098_06661).
7) D-Fructose 6-phosphate + D-Glyceraldehyde 3-phosphate <=> D-Erythrose 4-phosphate + D-Xylulose 5-phosphate. Reaction R01067 (tktA_1, tktA_2, tktA_3, tktB_1, tktA_4, dxs_1, tktA_5, tktB_2, dxs_2, dxs_3, tkt), as in step 8 of module M00004.
8) D-Erythrose 4-phosphate + Glycerone phosphate <=> Sedoheptulose 1,7-bisphosphate. Sedoheptulose 1,7-bisphosphate <=> Glycerone phosphate + D-Erythrose 4-phosphate (R01829, EC 4.1.2.13). Catalysed by fructose-bisphosphate aldolase, class II: fbaA, fba; fructose-bisphosphate aldolase, class I: fbaB_1.
9) From the product of step 7: D-Erythrose 4-phosphate + D-Fructose 6-phosphate <=> Sedoheptulose 7-phosphate + D-Glyceraldehyde 3-phosphate. Reaction R08575 (talA_1, talA_2, talB_2), as in step 7 of module M00004.
10) From the product of step 8: Sedoheptulose 1,7-bisphosphate <=> Sedoheptulose 7-phosphate. Reaction R01845. No gene is listed for this step.
11) Sedoheptulose 7-phosphate + D-Glyceraldehyde 3-phosphate <=> D-Ribose 5-phosphate + D-Xylulose 5-phosphate. Reaction R01641 (tktA_1, tktA_2, tktA_3, tktB_1, tktA_4, dxs_1, tktA_5, tktB_2, dxs_2, dxs_3, tkt), as in step 6 of module M00004.
12) D-Ribose 5-phosphate <=> D-Ribulose 5-phosphate. Reaction R01056 (rpiA, rpiB), as in step 5 of module M00004.
13) From the product of step 11: D-Xylulose 5-phosphate <=> D-Ribulose 5-phosphate. Reaction R01529 (rpe), as in step 4 of module M00004.
14) D-Ribulose 5-phosphate <=> D-Ribulose 1,5-bisphosphate. ATP + D-Ribulose 5-phosphate <=> ADP + D-Ribulose 1,5-bisphosphate (R01523, EC 2.7.1.19). Catalysed by phosphoribulokinase: cfxP (NCTC13098_00478).

Reductive citrate cycle (Arnon-Buchanan cycle) (module M00173, partly present):
1) Acetyl-CoA <=> Pyruvate. 2 Reduced ferredoxin + Acetyl-CoA + CO2 + 2 H+ <=> 2 Oxidized ferredoxin + Pyruvate + CoA (R01196, EC 1.2.7.1). Catalysed by pyruvate-ferredoxin/flavodoxin oxidoreductase: porA_1 (NCTC13098_03604). Alternatively: Pyruvate + CoA + Oxidized flavodoxin <=> Acetyl-CoA + CO2 + Reduced flavodoxin (R10866, EC 1.2.8.1). Catalysed by pyruvate-ferredoxin/flavodoxin oxidoreductase: porA_1.
2) Pyruvate <=> Phosphoenolpyruvate. ATP + Pyruvate + H2O <=> AMP + Phosphoenolpyruvate + Orthophosphate (R00199, EC 2.7.9.2). Catalysed by pyruvate, water dikinase: ppsA (NCTC13098_03076).
3) Phosphoenolpyruvate <=> Oxaloacetate. Reaction R00345 (ppc), as in step 1 of module M00168.
4) Oxaloacetate <=> (S)-Malate. Reaction R00342 (mdh), as in step 2 of module M00168.
5) (S)-Malate <=> Fumarate. (S)-Malate <=> Fumarate + H2O (R01082, EC 4.2.1.2). Catalysed by fumarate hydratase D: NCTC13098_03099; fumarate hydratase, class I: fumA (NCTC13098_03361), fumB (NCTC13098_03391); fumarate hydratase, class II: fumC_1 (NCTC13098_03362).
6) Fumarate <=> Succinate. Quinone + Succinate <=> Hydroquinone + Fumarate (R02164, EC 1.3.5.1). Catalysed by succinate dehydrogenase flavoprotein subunit: sdhA (NCTC13098_05290); succinate dehydrogenase cytochrome b subunit: sdhC (NCTC13098_05292); succinate dehydrogenase membrane anchor subunit: sdhD (NCTC13098_05291); succinate dehydrogenase flavoprotein subunit: frdA (NCTC13098_06729); succinate dehydrogenase iron-sulfur subunit: frdB (NCTC13098_06730); succinate dehydrogenase subunit C: frdC (NCTC13098_06731); succinate dehydrogenase subunit D: frdD (NCTC13098_06732).
7) Succinate <=> Succinyl-CoA. ATP + Succinate + CoA <=> ADP + Orthophosphate + Succinyl-CoA (R00405, EC 6.2.1.5). Catalysed by succinyl-CoA synthetase alpha subunit: sucD_2 (NCTC13098_05282); succinyl-CoA synthetase beta subunit: sucC (NCTC13098_05283).
8) Succinyl-CoA <=> 2-Oxoglutarate. Reaction R01197. No gene is listed for this step.
9) 2-Oxoglutarate <=> Isocitrate. Isocitrate + NADP+ <=> 2-Oxoglutarate + CO2 + NADPH + H+ (R00267, EC 1.1.1.42). Catalysed by isocitrate dehydrogenase: icd (NCTC13098_04383).
10) Isocitrate <=> cis-Aconitate. Isocitrate <=> cis-Aconitate + H2O (R01900, EC 4.2.1.3). Catalysed by aconitate hydratase 2 / 2-methylisocitrate dehydratase: acnB (NCTC13098_06162); aconitate hydratase A / 2-methylisocitrate dehydratase: acnA (NCTC13098_04139).
11) cis-Aconitate <=> Citrate. Citrate <=> cis-Aconitate + H2O (R01325, EC 4.2.1.3). Catalysed by aconitate hydratase 2 / 2-methylisocitrate dehydratase: acnB; aconitate hydratase A / 2-methylisocitrate dehydratase: acnA.
12) Citrate <=> (3S)-Citryl-CoA. Reaction R01322. No gene is listed for this step.
13) (3S)-Citryl-CoA <=> Oxaloacetate + Acetyl-CoA. Reaction R00354. No gene is listed for this step.

Phenylacetate degradation, phenylaxetate => acetyl-CoA/succinyl-CoA (module M00878, partly present):
1) Phenylacetic acid <=> Phenylacetyl-CoA. ATP + Phenylacetic acid + CoA <=> AMP + Diphosphate + Phenylacetyl-CoA (R02539, EC 6.2.1.30). Catalysed by phenylacetate-CoA ligase: paaK (NCTC13098_04012).
2) Phenylacetyl-CoA <=> 2-(1,2-Epoxy-1,2-dihydrophenyl)acetyl-CoA. Phenylacetyl-CoA + Oxygen + NADPH + H+ <=> 2-(1,2-Epoxy-1,2-dihydrophenyl)acetyl-CoA + H2O + NADP+ (R09838, EC 1.14.13.149). Catalysed by ring-1,2-phenylacetyl-CoA epoxidase subunit PaaA: paaA (NCTC13098_04027); ring-1,2-phenylacetyl-CoA epoxidase subunit PaaB: NCTC13098_04026; ring-1,2-phenylacetyl-CoA epoxidase subunit PaaD: NCTC13098_04023.
3) 2-(1,2-Epoxy-1,2-dihydrophenyl)acetyl-CoA <=> 2-Oxepin-2(3H)-ylideneacetyl-CoA (R09837, EC 5.3.3.18). Catalysed by 2-(1,2-epoxy-1,2-dihydrophenyl)acetyl-CoA isomerase: NCTC13098_04018.
4) 2-Oxepin-2(3H)-ylideneacetyl-CoA <=> 3-Oxo-5,6-dehydrosuberyl-CoA semialdehyde. 2-Oxepin-2(3H)-ylideneacetyl-CoA + H2O <=> 3-Oxo-5,6-dehydrosuberyl-CoA semialdehyde (R09836, EC 3.3.2.12). Catalysed by oxepin-CoA hydrolase / 3-oxo-5,6-dehydrosuberyl-CoA semialdehyde dehydrogenase: boxD (NCTC13098_04028).
5) 3-Oxo-5,6-dehydrosuberyl-CoA semialdehyde <=> 3-Oxo-5,6-dehydrosuberyl-CoA. 3-Oxo-5,6-dehydrosuberyl-CoA semialdehyde + NADP+ + H2O <=> 3-Oxo-5,6-dehydrosuberyl-CoA + NADPH + H+ (R09820, EC 1.2.1.91). Catalysed by oxepin-CoA hydrolase / 3-oxo-5,6-dehydrosuberyl-CoA semialdehyde dehydrogenase: boxD.
6) 3-Oxo-5,6-dehydrosuberyl-CoA <=> 5-Carboxy-2-pentenoyl-CoA. 3-Oxo-5,6-dehydrosuberyl-CoA + CoA <=> 5-Carboxy-2-pentenoyl-CoA + Acetyl-CoA (R09839, EC 2.3.1.223). Catalysed by 2-(1,2-epoxy-1,2-dihydrophenyl)acetyl-CoA isomerase: NCTC13098_04018.
7) 5-Carboxy-2-pentenoyl-CoA <=> (3S)-3-Hydroxyadipyl-CoA. 5-Carboxy-2-pentenoyl-CoA + H2O <=> (3S)-3-Hydroxyadipyl-CoA (R06942, EC 4.2.1.17). Catalysed by enoyl-CoA hydratase: echA8 (NCTC13098_04019); 3-hydroxyacyl-CoA dehydrogenase / enoyl-CoA hydratase / 3-hydroxybutyryl-CoA epimerase: fadJ (NCTC13098_01915); 3-hydroxyacyl-CoA dehydrogenase / enoyl-CoA hydratase / 3-hydroxybutyryl-CoA epimerase / enoyl-CoA isomerase: fadB (NCTC13098_06973).
8) (3S)-3-Hydroxyadipyl-CoA <=> 3-Oxoadipyl-CoA. (3S)-3-Hydroxyadipyl-CoA + NAD+ <=> 3-Oxoadipyl-CoA + NADH + H+ (R06941, EC 1.1.1.157, 1.1.1.35). Catalysed by 3-hydroxybutyryl-CoA dehydrogenase: paaH (NCTC13098_04017); 3-hydroxyacyl-CoA dehydrogenase / enoyl-CoA hydratase / 3-hydroxybutyryl-CoA epimerase: fadJ; 3-hydroxyacyl-CoA dehydrogenase / enoyl-CoA hydratase / 3-hydroxybutyryl-CoA epimerase / enoyl-CoA isomerase: fadB.
9) 3-Oxoadipyl-CoA <=> Succinyl-CoA. Succinyl-CoA + Acetyl-CoA <=> CoA + 3-Oxoadipyl-CoA (R00829, EC 2.3.1.16, 2.3.1.174). Catalysed by acetyl-CoA acyltransferase: fadI_2 (NCTC13098_01914), fadA (NCTC13098_06974); 3-oxoadipyl-CoA thiolase: pcaF (NCTC13098_03384).

Formaldehyde assimilation, serine pathway (module M00346, partly present):
1) Glycine <=> L-Serine. 5,10-Methylenetetrahydrofolate + Glycine + H2O <=> Tetrahydrofolate + L-Serine (R00945, EC 2.1.2.1). Catalysed by glycine hydroxymethyltransferase: glyA (NCTC13098_01729).
2) L-Serine <=> Hydroxypyruvate. Reaction R00588. No gene is listed for this step.
3) Hydroxypyruvate <=> D-Glycerate. D-Glycerate + NAD+ <=> Hydroxypyruvate + NADH + H+ (R01388, EC 1.1.1.81). Catalysed by glyoxylate/hydroxypyruvate/2-ketogluconate reductase: ghrB_1 (NCTC13098_00226); glyoxylate/hydroxypyruvate reductase: ghrA_1 (NCTC13098_01617), ghrA_2 (NCTC13098_04495).
4) D-Glycerate <=> 2-Phospho-D-glycerate. D-Glycerate + ATP <=> 2-Phospho-D-glycerate + ADP (R08572, EC 2.7.1.165). Catalysed by glycerate 2-kinase: glxK_1 (NCTC13098_00763); glycerate 2-kinase: NCTC13098_04561.
5) 2-Phospho-D-glycerate <=> Phosphoenolpyruvate. 2-Phospho-D-glycerate <=> Phosphoenolpyruvate + H2O (R00658, EC 4.2.1.11). Catalysed by enolase 1/2/3: eno (NCTC13098_04840).
6) Phosphoenolpyruvate <=> Oxaloacetate. Reaction R00345 (ppc), as in step 1 of module M00168.
7) Oxaloacetate <=> (S)-Malate. Reaction R00342 (mdh), as in step 2 of module M00168.
8) (S)-Malate <=> L-Malyl-CoA. Reaction R01256. No gene is listed for this step.
9) L-Malyl-CoA <=> Glyoxylate. Reaction R00473. No gene is listed for this step.
10) Glyoxylate <=> Glycine. Reaction R00588. No gene is listed for this step.

Lysine degradation, bacteria, L-lysine => succinate (module M00956, partly present):
1) L-Lysine <=> Cadaverine. L-Lysine <=> Cadaverine + CO2 (R00462, EC 4.1.1.18). Catalysed by lysine decarboxylase: ldcC (NCTC13098_06062).
2) Cadaverine <=> 5-Aminopentanal. Cadaverine + 2-Oxoglutarate <=> 5-Aminopentanal + L-Glutamate (R12214, EC 2.6.1.82). Catalysed by putrescine aminotransferase: patA (NCTC13098_00818).
3) 5-Aminopentanal <=> 5-Aminopentanoate. 5-Aminopentanal + NAD+ + H2O <=> 5-Aminopentanoate + NADH + H+ (R12215, EC 1.2.1.19). Catalysed by aminobutyraldehyde dehydrogenase: prr_1 (NCTC13098_03893).
4) 5-Aminopentanoate <=> 5-Oxopentanoate. Reaction R02274. No gene is listed for this step.
5) 5-Oxopentanoate <=> Glutarate. 5-Oxopentanoate + NAD+ + H2O <=> Glutarate + NADH + H+ (R02401, EC 1.2.1.20). Catalysed by succinate-semialdehyde dehydrogenase / glutarate-semialdehyde dehydrogenase: gabD (NCTC13098_05987), gabD1 (NCTC13098_06444).
6) Glutarate + 2-Oxoglutarate <=> (S)-2-Hydroxyglutarate + Succinate. Glutarate + 2-Oxoglutarate + Oxygen <=> (S)-2-Hydroxyglutarate + Succinate + CO2 (R12216, EC 1.14.11.64). Catalysed by glutarate dioxygenase: csiD_1 (NCTC13098_05981).
7) (S)-2-Hydroxyglutarate <=> 2-Oxoglutarate. Reaction R12217. No gene is listed for this step.

Methylcitrate cycle (module M00982, partly present):
1) Oxaloacetate + Propanoyl-CoA <=> 2-Methylcitrate. Reaction R00931. No gene is listed for this step.
2) 2-Methylcitrate <=> 2-Methyl-trans-aconitate. Reaction R11263. No gene is listed for this step.
3) 2-Methyl-trans-aconitate <=> (Z)-But-2-ene-1,2,3-tricarboxylate. Reaction R11264. No gene is listed for this step.
4) (Z)-But-2-ene-1,2,3-tricarboxylate <=> (2S,3R)-3-Hydroxybutane-1,2,3-tricarboxylate. (2S,3R)-3-Hydroxybutane-1,2,3-tricarboxylate <=> (Z)-But-2-ene-1,2,3-tricarboxylate + H2O (R04425, EC 4.2.1.99). Catalysed by aconitate hydratase 2 / 2-methylisocitrate dehydratase: acnB; aconitate hydratase A / 2-methylisocitrate dehydratase: acnA.
5) (2S,3R)-3-Hydroxybutane-1,2,3-tricarboxylate <=> Succinate. (2S,3R)-3-Hydroxybutane-1,2,3-tricarboxylate <=> Pyruvate + Succinate (R00409, EC 4.1.3.30). Catalysed by isocitrate/methylisocitrate lyase: aceA (NCTC13098_06910).
6) Succinate <=> Fumarate. Reaction R02164 (sdhA, sdhC, sdhD, frdA, frdB, frdC, frdD), as in step 6 of module M00173.
7) Fumarate <=> (S)-Malate. Reaction R01082 (NCTC13098_03099, fumA, fumB, fumC_1), as in step 5 of module M00173.
8) (S)-Malate <=> Oxaloacetate. Reaction R00342 (mdh), as in step 2 of module M00168. Alternatively: (S)-Malate + Quinone <=> Oxaloacetate + Hydroquinone (R00361, EC 1.1.5.4). Catalysed by malate dehydrogenase (quinone): mqo_2 (NCTC13098_02066), mqo_3 (NCTC13098_03403).

Ascorbate degradation, ascorbate => D-xylulose-5P (module M00550, partly present):
1) Ascorbate <=> L-Ascorbate 6-phosphate. Protein N(pi)-phospho-L-histidine + Ascorbate <=> Protein histidine + L-Ascorbate 6-phosphate (R07671, EC 2.7.1.194). Catalysed by ascorbate PTS system EIIA or EIIAB component: ulaC_1 (NCTC13098_01965), ulaC_2 (NCTC13098_02409), ulaC_3 (NCTC13098_03645), ulaC_4 (NCTC13098_05839); ascorbate PTS system EIIB component: NCTC13098_01966, NCTC13098_02406, ulaB (NCTC13098_03646), NCTC13098_05049, NCTC13098_05840; ascorbate PTS system EIIC component: ulaA_2 (NCTC13098_02407), ulaA_3 (NCTC13098_03647), ulaA_4 (NCTC13098_05050), ulaA_6 (NCTC13098_05841).
2) L-Ascorbate 6-phosphate <=> 3-Dehydro-L-gulonate 6-phosphate. Reaction R07677. No gene is listed for this step.
3) 3-Dehydro-L-gulonate 6-phosphate <=> L-Xylulose 5-phosphate. 3-Dehydro-L-gulonate 6-phosphate + H+ <=> L-Xylulose 5-phosphate + CO2 (R07125, EC 4.1.1.85). Catalysed by 3-dehydro-L-gulonate-6-phosphate decarboxylase: sgbH (NCTC13098_00185).
4) L-Xylulose 5-phosphate <=> L-Ribulose 5-phosphate. L-Ribulose 5-phosphate <=> L-Xylulose 5-phosphate (R03244, EC 5.1.3.22). Catalysed by L-ribulose-5-phosphate 3-epimerase: ulaE (NCTC13098_00184).
5) L-Ribulose 5-phosphate <=> D-Xylulose 5-phosphate (R05850, EC 5.1.3.4). Catalysed by L-ribulose-5-phosphate 4-epimerase: sgbE (NCTC13098_00183), araD (NCTC13098_06240).

Ectoine biosynthesis, aspartate => ectoine (module M00033, partly present):
1) L-Aspartate <=> 4-Phospho-L-aspartate. ATP + L-Aspartate <=> ADP + 4-Phospho-L-aspartate (R00480, EC 2.7.2.4). Catalysed by aspartate kinase: lysC_2 (NCTC13098_06882); bifunctional aspartokinase / homoserine dehydrogenase 1: thrA (NCTC13098_06326); bifunctional aspartokinase / homoserine dehydrogenase 2: metL (NCTC13098_07097).
2) 4-Phospho-L-aspartate <=> L-Aspartate 4-semialdehyde. L-Aspartate 4-semialdehyde + Orthophosphate + NADP+ <=> 4-Phospho-L-aspartate + NADPH + H+ (R02291, EC 1.2.1.11). Catalysed by aspartate-semialdehyde dehydrogenase: asd (NCTC13098_00400).
3) L-Aspartate 4-semialdehyde <=> L-2,4-Diaminobutanoate. L-Glutamate + L-Aspartate 4-semialdehyde <=> 2-Oxoglutarate + L-2,4-Diaminobutanoate (R06977, EC 2.6.1.76). Catalysed by diaminobutyrate-2-oxoglutarate transaminase: dat (NCTC13098_03726).
4) L-2,4-Diaminobutanoate <=> N(gamma)-Acetyldiaminobutyrate. Reaction R06978. No gene is listed for this step.
5) N(gamma)-Acetyldiaminobutyrate <=> Ectoine. Reaction R06979. No gene is listed for this step.

Further reactions:
Acetyl-CoA <=> Malonyl-CoA. ATP + Acetyl-CoA + HCO3- <=> ADP + Orthophosphate + Malonyl-CoA (R00742, EC 6.4.1.2). Catalysed by acetyl-CoA carboxylase, biotin carboxylase subunit: accC (NCTC13098_00604); acetyl-CoA carboxylase carboxyl transferase subunit alpha: accA (NCTC13098_06063); acetyl-CoA carboxylase carboxyl transferase subunit beta: accD_1 (NCTC13098_01937); acetyl-CoA carboxylase biotin carboxyl carrier protein: accB (NCTC13098_00605).
3-Hydroxypropionyl-CoA <=> Propenoyl-CoA. 3-Hydroxypropionyl-CoA <=> Propenoyl-CoA + H2O (R03045, EC 4.2.1.17). Catalysed by enoyl-CoA hydratase: echA8; 3-hydroxyacyl-CoA dehydrogenase / enoyl-CoA hydratase / 3-hydroxybutyryl-CoA epimerase: fadJ; 3-hydroxyacyl-CoA dehydrogenase / enoyl-CoA hydratase / 3-hydroxybutyryl-CoA epimerase / enoyl-CoA isomerase: fadB.
Propenoyl-CoA <=> Propanoyl-CoA. Propanoyl-CoA + NADP+ <=> Propenoyl-CoA + NADPH + H+ (R00919, EC 1.3.1.-). Catalysed by acrylyl-CoA reductase (NADPH): yhdH (NCTC13098_00609).
